Path2Models BMID000000142156: Peptidoglycan biosynthesis
Organism: Salmonella paratyphi B (strain ATCC BAA-1250 / SPB7)
14 reactions and 23 genes.
The model assigns no subsystems; reactions are grouped by the KEGG pathway of their KEGG reaction, so a group may be only a fragment of its pathway. Arrows are two-way because the pipeline did not curate directions.

1. UDP-N-acetylmuramoyl-L-alanyl-D-glutamyl-meso-2,6-diaminoheptanedioate:D-alanyl-D-alanine ligase(ADP-forming), EC 6.3.2.10, 6.3.2.15
   H(+) + UDP-N-acetylmuramoyl-L-alanyl-D-glutamyl-6-carboxy-L-lysyl-D-alanyl-D-alanine + ADP + phosphate ⇌ UDP-N-acetylmuramoyl-L-alanyl-D-gamma-glutamyl-meso-2,6-diaminoheptanedioate(4-) + ATP + D-alanyl-D-alanine  (intracellular)
   Genes: SPAB_00158 or MetaCyc_GH9O_157_MONOMER

2. D-alanine:D-alanine ligase (ADP-forming), EC 6.3.2.4
   H(+) + D-alanyl-D-alanine + ADP + phosphate ⇌ 2 D-alanine zwitterion + ATP  (intracellular)
   Genes: SPAB_00164 or SPAB_03212 or MetaCyc_GH9O_163_MONOMER or MetaCyc_GH9O_3205_MONOMER

3. UDP-N-acetylmuramoyl-L-alanyl-D-glutamyl-L-lysine:alanyl-D-alanine ligase (ADP-forming), EC 6.3.2.10
   H(+) + ADP + UDP-N-acetyl-alpha-D-muramoyl-L-alanyl-gamma-D-glutamyl-L-lysyl-D-alanyl-D-alanine + phosphate ⇌ ATP + D-alanyl-D-alanine + UDP-N-acetylmuramoyl-L-alanyl-D-gamma-glutamyl-L-lysine(3-)  (intracellular)
   Genes: SPAB_00158

4. UDP-N-acetylmuramoyl-L-alanyl-D-glutamate:(L)-meso-2,6-diaminoheptanedioate gamma-ligase (ADP-forming), EC 6.3.2.13
   H(+) + UDP-N-acetylmuramoyl-L-alanyl-D-gamma-glutamyl-meso-2,6-diaminoheptanedioate(4-) + ADP + phosphate ⇌ ATP + meso-2,6-diaminopimelic acid dizwitterion + UDP-N-acetylmuramoyl-L-alanyl-D-glutamate(4-)  (intracellular)
   Genes: SPAB_00157 or MetaCyc_GH9O_156_MONOMER

5. UDP-N-acetylmuramoyl-L-alanine:D-glutamate ligase(ADP-forming), EC 6.3.2.9
   H(+) + ADP + phosphate + UDP-N-acetylmuramoyl-L-alanyl-D-glutamate(4-) ⇌ UDP-N-acetylmuramoyl-L-alaninate(3-) + ATP + D-glutamate  (intracellular)
   Genes: SPAB_00160 or MetaCyc_GH9O_159_MONOMER

6. UDP-N-acetylmuramate:L-alanine ligase (ADP-forming), EC 6.3.2.8
   H(+) + UDP-N-acetylmuramoyl-L-alaninate(3-) + ADP + phosphate ⇌ ATP + L-alanine zwitterion + UDP-N-acetyl-alpha-D-muramate  (intracellular)
   Genes: SPAB_00163 or MetaCyc_GH9O_162_MONOMER

7. UDP-N-acetylmuramate:NADP+ oxidoreductase, EC 1.1.1.158
   H(+) + NADH(2-) + UDP-N-acetyl-3-O-(1-carboxylatovinyl)-alpha-D-glucosamine ⇌ UDP-N-acetyl-alpha-D-muramate + NAD(+)  (intracellular)
   Genes: SPAB_05124

8. UDP-N-acetylmuramate:NADP+ oxidoreductase, EC 1.1.1.158
   H(+) + UDP-N-acetyl-3-O-(1-carboxylatovinyl)-alpha-D-glucosamine + NADPH ⇌ NADP(+) + UDP-N-acetyl-alpha-D-muramate  (intracellular)
   Genes: SPAB_05124 or MetaCyc_GH9O_5114_MONOMER

9. undecaprenyl-diphosphate phosphohydrolase, EC 3.6.1.27
   H2O + Undecaprenyl diphosphate ⇌ H(+) + ditrans,octacis-undecaprenyl phosphate + phosphate  (intracellular)
   Genes: SPAB_04000 or MetaCyc_GH9O_2623_MONOMER or MetaCyc_GH9O_3990_MONOMER

10. UDPMurAc(oyl-L-Ala-D-gamma-Glu-L-Lys-D-Ala-D-Ala):undecaprenyl-phosphate phospho-N-acetylmuramoyl-pentapeptide-transferase, EC 2.7.8.13
   undecaprenyldiphosphonato-N-acetylmuramoyl-L-alanyl-D-gamma-glutamyl-L-lysyl-D-alanyl-D-alanine + UMP(2-) ⇌ UDP-N-acetyl-alpha-D-muramoyl-L-alanyl-gamma-D-glutamyl-L-lysyl-D-alanyl-D-alanine + ditrans,octacis-undecaprenyl phosphate  (intracellular)
   Genes: SPAB_00159

11. UDP-N-acetylmuramoyl-L-alanyl-gamma-D-glutamyl-meso-2,6-diaminopimeloyl-D-alanyl-D-alanine:undecaprenyl-phosphate phospho-N-acetylmuramoyl-pentapeptide-transferase, EC 2.7.8.13
   UDP-N-acetylmuramoyl-L-alanyl-D-glutamyl-6-carboxy-L-lysyl-D-alanyl-D-alanine + ditrans,octacis-undecaprenyl phosphate ⇌ N-acetylmuramoyl-L-alanyl-D-glutamyl-meso-2,6-diaminopimelyl-D-alanyl-D-alanine-diphosphoundecaprenol + UMP(2-)  (intracellular)
   Genes: SPAB_00159 or MetaCyc_GH9O_158_MONOMER

12. UDP-N-acetyl-D-glucosamine:undecaprenyl-diphospho-N-acetylmuramoyl-L-alanyl-gamma-D-glutamyl-meso-2,6-diaminopimeloyl-D-alanyl-D-alanine 4-beta-N-acetylglucosaminlytransferase, EC 2.4.1.227
   H(+) + N-acetylmuramoyl-L-alanyl-D-glutamyl-meso-2,6-diaminopimelyl-D-alanyl-D-alanine-diphosphoundecaprenyl-N-acetylglucosamine + UDP ⇌ N-acetylmuramoyl-L-alanyl-D-glutamyl-meso-2,6-diaminopimelyl-D-alanyl-D-alanine-diphosphoundecaprenol + UDP-N-acetyl-alpha-D-glucosamine(2-)  (intracellular)
   Genes: SPAB_00162 or MetaCyc_GH9O_161_MONOMER

13. Phosphoenolpyruvate:UDP-N-acetyl-D-glucosamine 1-carboxyvinyl-transferase, EC 2.5.1.7
   UDP-N-acetyl-alpha-D-glucosamine(2-) + phosphoenolpyruvate ⇌ UDP-N-acetyl-3-O-(1-carboxylatovinyl)-alpha-D-glucosamine + phosphate  (intracellular)
   Genes: SPAB_04124 or MetaCyc_GH9O_4114_MONOMER

14. UDP-N-acetyl-D-glucosamine:N-acetyl-alpha-D-muramyl(oyl-L-Ala-gamma-D-Glu-L-Lys-D-Ala-D-Ala)-diphosphoundecaprenol 4-beta-N-acetylglucosaminlytransferase, EC 2.4.1.227
   H(+) + undecaprenyldiphosphonato-N-acetyl-(N-acetylglucosaminyl)muramoyl-L-alanyl-gamma-D-glutamyl-L-lysyl-D-alanyl-D-alanine + UDP ⇌ undecaprenyldiphosphonato-N-acetylmuramoyl-L-alanyl-D-gamma-glutamyl-L-lysyl-D-alanyl-D-alanine + UDP-N-acetyl-alpha-D-glucosamine(2-)  (intracellular)
   Genes: SPAB_00162 or MetaCyc_GH9O_161_MONOMER